ATP-driven transport in an organism or community that the file does not name
Subsystem of GCF_001423465 (apachecolab/GEM-Generation-Pipeline), a genome-scale metabolic model of an organism or community that the file does not name. It holds 10 reactions and 12 genes.
The model file names no subsystems; reactions are grouped by the subsystem or pathway that their identifiers have in BiGG, VMH, KEGG or MetaCyc, so a group may be only a fragment of its pathway.

1. L-arginine transport via ABC system (ARGabc), EC 3.6.3.21
   L-Arginine [extracellular space] + ATP [cytosol] + H2O [cytosol] → ADP [cytosol] + L-Arginine [cytosol] + H+ [cytosol] + Phosphate [cytosol]
   Genes: WP_049860425.1 or WP_056844527.1 or WP_090360605.1 or (WP_056844527.1 and WP_082484363.1) or (WP_049860425.1 and WP_056842965.1 and WP_056844603.1)

2. L-asparagine transport via ABC system (ASNabc)
   L-Asparagine [extracellular space] + ATP [cytosol] + H2O [cytosol] → ADP [cytosol] + L-Asparagine [cytosol] + H+ [cytosol] + Phosphate [cytosol]
   Genes: WP_049860425.1 or WP_056844527.1 or WP_090360605.1

3. Glycine transport via ABC system (GLYabc)
   ATP [cytosol] + Glycine [extracellular space] + H2O [cytosol] → ADP [cytosol] + Glycine [cytosol] + H+ [cytosol] + Phosphate [cytosol]
   Genes: WP_049860425.1 or WP_056844527.1 or WP_090360605.1

4. L-lysine transport via ABC system (LYSabc), EC 3.6.3.21
   ATP [cytosol] + H2O [cytosol] + L-Lysine [extracellular space] → ADP [cytosol] + H+ [cytosol] + L-Lysine [cytosol] + Phosphate [cytosol]
   Genes: WP_049860425.1 or WP_056844527.1 or WP_090360605.1 or WP_162240074.1

5. NO3abc
   ATP [cytosol] + H2O [cytosol] + Nitrate [extracellular space] → ADP [cytosol] + H+ [cytosol] + Nitrate [cytosol] + Phosphate [cytosol]
   Genes: WP_056842287.1 and WP_056842413.1

6. PHEabc
   ATP [cytosol] + H2O [cytosol] + L-Phenylalanine [extracellular space] → ADP [cytosol] + H+ [cytosol] + L-Phenylalanine [cytosol] + Phosphate [cytosol]
   Genes: WP_049860425.1 or WP_056844527.1 or WP_090360605.1

7. L-serine transport via ABC system (SERabc)
   ATP [cytosol] + H2O [cytosol] + L-Serine [extracellular space] → ADP [cytosol] + H+ [cytosol] + Phosphate [cytosol] + L-Serine [cytosol]
   Genes: WP_049860425.1 or WP_056844527.1 or WP_090360605.1

8. L-threonine transport via ABC system (THRabc)
   ATP [cytosol] + H2O [cytosol] + L-Threonine [extracellular space] → ADP [cytosol] + H+ [cytosol] + Phosphate [cytosol] + L-Threonine [cytosol]
   Genes: WP_049860425.1 or WP_056844527.1 or WP_090360605.1 or (WP_056842609.1 and WP_056842611.1 and WP_056842612.1)

9. TRPabc
   ATP [cytosol] + H2O [cytosol] + L-Tryptophan [extracellular space] → ADP [cytosol] + H+ [cytosol] + Phosphate [cytosol] + L-Tryptophan [cytosol]
   Genes: WP_049860425.1 or WP_056844527.1 or WP_090360605.1

10. TYRabc
   ATP [cytosol] + H2O [cytosol] + L-Tyrosine [extracellular space] → ADP [cytosol] + H+ [cytosol] + Phosphate [cytosol] + L-Tyrosine [cytosol]
   Genes: WP_049860425.1 or WP_056844527.1 or WP_090360605.1

Genes: WP_049860425.1, WP_056844527.1, WP_090360605.1, WP_082484363.1, WP_056842965.1, WP_056844603.1, WP_162240074.1, WP_056842287.1, WP_056842413.1, WP_056842609.1, WP_056842611.1, WP_056842612.1